A KEGG organism pathway
Organism: Temnothorax americanus (Eukaryotes > Animals > Insects > Hymenoptera)
The steps and any description are KEGG's general ones. This genome's genes are matched to them by orthology.
Only part of this genome's gene assignments is listed here. (part 4 of 7)

## Reaction sequence 60 (genes listed for only part of it)
(4) L-Noradrenaline <=> L-Adrenaline. Reaction R02533.

## Reaction sequence 61 (genes listed for only part of it)
(1) Glycine + Lipoylprotein <=> [Protein]-S8-aminomethyldihydrolipoyllysine + CO2. Reaction R03425.
(2) [Protein]-S8-aminomethyldihydrolipoyllysine + Tetrahydrofolate <=> Dihydrolipoylprotein + 5,10-Methylenetetrahydrofolate + Ammonia (R04125, EC 2.1.2.10). Catalysed by glycine cleavage system T protein (aminomethyltransferase): 143901031.
(3) Dihydrolipoylprotein <=> Lipoylprotein. Dihydrolipoylprotein + NAD+ <=> Lipoylprotein + NADH + H+ (R03815, EC 1.8.1.4). Catalysed by dihydrolipoyl dehydrogenase: 143899618.
(4) From the substrate of step 2: Glycine + Tetrahydrofolate <=> Ammonia + 5,10-Methylenetetrahydrofolate. Reaction R01221 (143899618, 143901031, Ppl), as in step 10 of reaction sequence 46.

## Reaction sequence 62 (genes listed for only part of it)
(1) 2,22,25-Trideoxyecdysone <=> 2,22-Dideoxyecdysone (R08133, EC 1.14.-.-). Catalysed by ecdysteroid 25-hydroxylase: Phtm (143902363).
(2) 2,22-Dideoxyecdysone <=> 2-Deoxyecdysone. 2,22-Dideoxyecdysone + Oxygen + 2 Reduced adrenal ferredoxin + 2 H+ <=> 2-Deoxyecdysone + 2 Oxidized adrenal ferredoxin + H2O (R08134, EC 1.14.15.44). Catalysed by 3-dehydro-2,22-dideoxyecdysone 22-hydroxylase: Dib (143894442).
(3) 2-Deoxyecdysone <=> Ecdysone. Reaction R08135.
(4) Ecdysone <=> 20-Hydroxyecdysone. Ecdysone + Reduced acceptor + Oxygen <=> 20-Hydroxyecdysone + Acceptor + H2O (R02374, EC 1.14.99.22). Catalysed by ecdysone 20-monooxygenase: Shd (143907564).

## Reaction sequence 63 (genes listed for only part of it)
(1) 3-Phospho-D-glycerate <=> 3-Phosphonooxypyruvate. Reaction R01513.
(2) 3-Phosphonooxypyruvate <=> O-Phospho-L-serine. O-Phospho-L-serine + 2-Oxoglutarate <=> 3-Phosphonooxypyruvate + L-Glutamate (R04173, EC 2.6.1.52). Catalysed by phosphoserine aminotransferase: 143906821.
(3) O-Phospho-L-serine <=> L-Serine. O-Phospho-L-serine + H2O <=> L-Serine + Orthophosphate (R00582, EC 3.1.3.3). Catalysed by phosphoserine phosphatase: Aay (143893356).

## Reaction sequence 64 (genes listed for only part of it)
(1) [Protein]-L-serine <=> (Xyl)1 (Ser)1. UDP-D-xylose + [Protein]-L-serine <=> UDP + G00154 (R05925, EC 2.4.2.26). Catalysed by protein xylosyltransferase: Oxt (143898688).
(2) (Xyl)1 (Ser)1 <=> (Gal)1 (Xyl)1 (Ser)1. UDP-D-galactose + G00154 <=> UDP + G00155 (R05926, EC 2.4.1.133). Catalysed by xylosylprotein 4-beta-galactosyltransferase: Beta4galt7 (143908380).
(3) (Gal)1 (Xyl)1 (Ser)1 <=> (Gal)2 (Xyl)1 (Ser)1. Reaction R05927.
(4) (Gal)2 (Xyl)1 (Ser)1 <=> (Gal)2 (GlcA)1 (Xyl)1 (Ser)1. Reaction R05928.

## Reaction sequence 65 (genes listed for only part of it)
(1) (Gal)2 (GlcA)1 (Xyl)1 (Ser)1 <=> (Gal)2 (GalNAc)1 (GlcA)1 (Xyl)1 (Ser)1. Reaction R05929.
(2) (Gal)2 (GalNAc)1 (GlcA)1 (Xyl)1 (Ser)1 <=> (Gal)2 (GalNAc)1 (GlcA)2 (Xyl)1 (Ser)1. UDP-D-glucuronate + G00158 <=> UDP + G00159 (R05931, EC 2.4.1.226). Catalysed by chondroitin polymerizing factor: Chpf (143901127); chondroitin sulfate synthase: Chsy (143902689).
(3) (Gal)2 (GalNAc)1 (GlcA)2 (Xyl)1 (Ser)1 <=> (Gal)2 (GalNAc)2 (GlcA)2 (Xyl)1 (Ser)1. UDP-N-acetyl-D-galactosamine + G00159 <=> UDP + G00160 (R05932, EC 2.4.1.175). Catalysed by chondroitin polymerizing factor: Chpf; chondroitin sulfate synthase: Chsy.

## Reaction sequence 66 (genes listed for only part of it)
(1) L-Tryptophan <=> 5-Hydroxy-L-tryptophan. Tetrahydrobiopterin + L-Tryptophan + Oxygen <=> 5-Hydroxy-L-tryptophan + Dihydrobiopterin + H2O (R01814, EC 1.14.16.4). Catalysed by tryptophan 5-monooxygenase: Trhn (143896679).
(2) 5-Hydroxy-L-tryptophan <=> Serotonin. 5-Hydroxy-L-tryptophan <=> Serotonin + CO2 (R02701, EC 4.1.1.28). Catalysed by aromatic-L-amino-acid/L-tryptophan decarboxylase: 143893295, Ddc.
(3) Serotonin <=> N-Acetylserotonin. Reaction R02911.
(4) N-Acetylserotonin <=> Melatonin. Reaction R03130.

## Reaction sequence 67 (genes listed for only part of it)
(1) D-Galactose <=> alpha-D-Galactose. Reaction R10619.
(2) alpha-D-Galactose <=> alpha-D-Galactose 1-phosphate. ATP + alpha-D-Galactose <=> ADP + alpha-D-Galactose 1-phosphate (R01092, EC 2.7.1.6). Catalysed by galactokinase: 143894650.
(3) alpha-D-Galactose 1-phosphate + UDP-glucose <=> UDP-alpha-D-galactose + D-Glucose 1-phosphate. Reaction R00955.
(4) UDP-alpha-D-galactose <=> UDP-glucose. UDP-glucose <=> UDP-alpha-D-galactose (R00291, EC 5.1.3.2). Catalysed by UDP-glucose 4-epimerase: Gale (143893640), 143904081.

## Reaction sequence 68 (genes listed for only part of it)
(1) GMP <=> Guanosine. GMP + H2O <=> Guanosine + Orthophosphate (R01227, EC 3.1.3.5). Catalysed by 5'-nucleotidase: Nt5b (143898052); 5'-nucleotidase: 143896349.
(2) Guanosine <=> Guanine. Reaction R02147.
(3) Guanine <=> Xanthine. Guanine + H2O <=> Xanthine + Ammonia (R01676, EC 3.5.4.3). Catalysed by guanine deaminase: Dhpd (143906011).
(4) Xanthine <=> Urate. Reaction R02103 or R02107.

## Reaction sequence 69 (genes listed for only part of it)
(1) C22970 <=> C22971. C22970 + H2O <=> C22971 + Hexadecanoic acid (R13398, EC 3.-.-.-). Catalysed by GPI inositol-deacylase: Pgap1 (143894459).
(2) C22971 <=> C22963. Reaction R13399.
(3) C22963 <=> C22964. C22963 + H2O <=> C22964 + Unsaturated fatty acid (R13394, EC 3.1.1.-). Catalysed by post-GPI attachment to proteins factor 3: Pgap3 (143901732).
(4) C22964 <=> C22965. Reaction R13396.

## Further reactions
- (25R)-3alpha,7alpha,12alpha-Trihydroxy-5beta-cholestan-26-oyl-CoA <=> (25S)-3alpha,7alpha,12alpha-Trihydroxy-5beta-cholestan-26-oyl-CoA (R08734, EC 5.1.99.4). Catalysed by alpha-methylacyl-CoA racemase: Amacr (143900733).
- (25R)-3alpha,7alpha-Dihydroxy-5beta-cholestanoyl-CoA <=> (25S)-3alpha,7alpha-Dihydroxy-5beta-cholestanoyl-CoA (R08739, EC 5.1.99.4). Catalysed by alpha-methylacyl-CoA racemase: Amacr.
- 4,4-Dimethyl-5alpha-cholesta-8,14,24-trien-3beta-ol <=> 14-Demethyllanosterol. 14-Demethyllanosterol + NADP+ <=> 4,4-Dimethyl-5alpha-cholesta-8,14,24-trien-3beta-ol + NADPH + H+ (R05639, EC 1.3.1.70). Catalysed by Delta14-sterol reductase (lamin-B receptor): 143906319.
- 4-Coumarate <=> p-Coumaroyl-CoA. ATP + 4-Coumarate + CoA <=> AMP + Diphosphate + p-Coumaroyl-CoA (R01616, EC 6.2.1.12). Catalysed by 4-coumarate--CoA ligase: 143896970.
- Pyruvate <=> Oxaloacetate. ATP + Pyruvate + HCO3- <=> ADP + Orthophosphate + Oxaloacetate (R00344, EC 6.4.1.1). Catalysed by pyruvate carboxylase: Pcb (143896645).
- Citrate <=> Acetyl-CoA. ATP + Citrate + CoA <=> ADP + Orthophosphate + Acetyl-CoA + Oxaloacetate (R00352, EC 2.3.3.8). Catalysed by ATP citrate (pro-S)-lyase: Atpcl (143908673).
- 2-Oxoglutarate <=> L-Glutamate. L-Glutamate + NADP+ + H2O <=> 2-Oxoglutarate + Ammonia + NADPH + H+ (R00248, EC 1.4.1.3). Catalysed by glutamate dehydrogenase (NAD(P)+): Gdh (143898077).
- D-Erythrose 4-phosphate + Glycerone phosphate <=> Sedoheptulose 1,7-bisphosphate. Sedoheptulose 1,7-bisphosphate <=> Glycerone phosphate + D-Erythrose 4-phosphate (R01829, EC 4.1.2.13). Catalysed by fructose-bisphosphate aldolase, class I: Ald1, 143894101.
- Dihydropteroate <=> Dihydrofolate. ATP + Dihydropteroate + L-Glutamate <=> ADP + Orthophosphate + Dihydrofolate (R02237, EC 6.3.2.17). Catalysed by folylpolyglutamate synthase: Fpgs1 (143895564).
- Dihydrofolate <=> Tetrahydrofolate. Tetrahydrofolate + NAD+ <=> Dihydrofolate + NADH + H+ (R00936, EC 1.5.1.3). Catalysed by dihydrofolate reductase: Dhfr (143905816).
- Dihydrofolate <=> Tetrahydrofolate. Tetrahydrofolate + NADP+ <=> Dihydrofolate + NADPH + H+ (R00939, EC 1.5.1.3). Catalysed by dihydrofolate reductase: Dhfr.
- S-Adenosyl-L-methionine <=> S-Adenosylmethioninamine. S-Adenosyl-L-methionine + H+ <=> S-Adenosylmethioninamine + CO2 (R00178, EC 4.1.1.50). Catalysed by S-adenosylmethionine decarboxylase: Samdc (143904279).
- S-Methyl-5-thio-D-ribose 1-phosphate <=> S-Methyl-5-thio-D-ribulose 1-phosphate (R04420, EC 5.3.1.23). Catalysed by methylthioribose-1-phosphate isomerase: 143899556.
- S-Methyl-5-thio-D-ribulose 1-phosphate <=> 2,3-Diketo-5-methylthiopentyl-1-phosphate. S-Methyl-5-thio-D-ribulose 1-phosphate <=> 2,3-Diketo-5-methylthiopentyl-1-phosphate + H2O (R07392, EC 4.2.1.109). Catalysed by methylthioribulose-1-phosphate dehydratase: 143897039.
- 1,2-Dihydroxy-5-(methylthio)pent-1-en-3-one <=> 4-Methylthio-2-oxobutanoic acid. 1,2-Dihydroxy-5-(methylthio)pent-1-en-3-one + Oxygen <=> 4-Methylthio-2-oxobutanoic acid + Formate (R07364, EC 1.13.11.54). Catalysed by 1,2-dihydroxy-3-keto-5-methylthiopentene dioxygenase: Adi1 (143896964).
- 4-Methylthio-2-oxobutanoic acid <=> L-Methionine. 4-Methylthio-2-oxobutanoic acid + L-Glutamate <=> L-Methionine + 2-Oxoglutarate (R07396, EC 2.6.1.5). Catalysed by tyrosine aminotransferase: Tat.
- 3-Methyl-2-oxobutanoic acid <=> L-Valine. L-Valine + 2-Oxoglutarate <=> 3-Methyl-2-oxobutanoic acid + L-Glutamate (R01214, EC 2.6.1.42). Catalysed by branched-chain amino acid aminotransferase: Bcat.
- (S)-3-Methyl-2-oxopentanoic acid <=> L-Isoleucine. L-Isoleucine + 2-Oxoglutarate <=> (S)-3-Methyl-2-oxopentanoic acid + L-Glutamate (R02199, EC 2.6.1.42). Catalysed by branched-chain amino acid aminotransferase: Bcat.
- Dolichyl phosphate D-mannose + [Protein]-L-serine <=> (Man)1 (Ser/Thr)1. Dolichyl phosphate D-mannose + [Protein]-L-serine <=> Dolichyl phosphate + G13027 (R07620, EC 2.4.1.109). Catalysed by dolichyl-phosphate-mannose-protein mannosyltransferase: Rt (143902953), Twisted (143904407).
- (GalNAc)1 (GlcNAc)1 (Man)1 (Rib-ol)1 (P)2 (Ser/Thr)1 <=> (GalNAc)1 (GlcNAc)1 (Man)1 (Rib-ol)2 (P)3 (Ser/Thr)1. G13093 + CDP-ribitol <=> G13094 + CMP (R12295, EC 2.7.8.-). Catalysed by fukutin-related protein: 143901718.
- (GalNAc)1 (GlcA)1 (GlcNAc)1 (Man)1 (Rib-ol)2 (Xyl)1 (P)3 (Ser/Thr)1 <=> (GalNAc)1 (GlcA)1 (GlcNAc)1 (Man)1 (Rib-ol)2 (Xyl)2 (P)3 (Ser/Thr)1. G13096 + UDP-D-xylose <=> G13097 + UDP (R12297, EC 2.4.2.-). Catalysed by glycosyltransferase-like protein LARGE: 143899511.
- (GalNAc)1 (GlcA)1 (GlcNAc)1 (Man)1 (Rib-ol)2 (Xyl)2 (P)3 (Ser/Thr)1 <=> (GalNAc)1 (GlcA)2 (GlcNAc)1 (Man)1 (Rib-ol)2 (Xyl)2 (P)3 (Ser/Thr)1. G13097 + UDP-D-glucuronate <=> G13098 + UDP (R12298, EC 2.4.1.-). Catalysed by glycosyltransferase-like protein LARGE: 143899511.
- L-Glutamate <=> L-Glutamyl-tRNA(Glu). tRNA(Glu) + L-Glutamate + ATP <=> L-Glutamyl-tRNA(Glu) + Diphosphate + AMP (R05578, EC 6.1.1.17). Catalysed by glutamyl-tRNA synthetase: Glurs-m (143905867); bifunctional glutamyl/prolyl-tRNA synthetase: 143901332, 143901394, Gluprors (143907255).
- Malonyl-[acp] methyl ester <=> 3-Ketoglutaryl-[acp] methyl ester. Malonyl-[acp] methyl ester + Malonyl-[acyl-carrier protein] <=> 3-Ketoglutaryl-[acp] methyl ester + CO2 + Acyl-carrier protein (R10115, EC 2.3.1.179). Catalysed by 3-oxoacyl-[acyl-carrier-protein] synthase II: 143898387.
- Glutaryl-[acp] methyl ester <=> 3-Ketopimeloyl-[acp] methyl ester. Glutaryl-[acp] methyl ester + Malonyl-[acyl-carrier protein] <=> 3-Ketopimeloyl-[acp] methyl ester + CO2 + Acyl-carrier protein (R10119, EC 2.3.1.179). Catalysed by 3-oxoacyl-[acyl-carrier-protein] synthase II: 143898387.
- Uridine <=> alpha-D-Ribose 1-phosphate. Uridine + Orthophosphate <=> Uracil + alpha-D-Ribose 1-phosphate (R01876, EC 2.4.2.3). Catalysed by uridine phosphorylase: 143897410.
- Riboflavin <=> FMN. ATP + Riboflavin <=> ADP + FMN (R00549, EC 2.7.1.26). Catalysed by riboflavin kinase: Rfk (143898605).
- L-Cystathionine <=> L-Homocysteine. L-Cystathionine + H2O <=> L-Homocysteine + Ammonia + Pyruvate (R01286, EC 4.4.1.13). Catalysed by kynurenine---oxoglutarate transaminase / cysteine-S-conjugate beta-lyase / glutamine---phenylpyruvate transaminase: Kyat (143893312).
- Cob(II)yrinate a,c diamide <=> Adenosyl cobyrinate a,c diamide. 2 ATP + 2 Cob(II)yrinate a,c diamide + [Reduced NADPH---hemoprotein reductase] <=> 2 Triphosphate + 2 Adenosyl cobyrinate a,c diamide + [Oxidized NADPH---hemoprotein reductase] (R12184, EC 2.5.1.17). Catalysed by cob(I)alamin adenosyltransferase: 143900525.
- 5-Carboxy-2-pentenoyl-CoA <=> (3S)-3-Hydroxyadipyl-CoA. 5-Carboxy-2-pentenoyl-CoA + H2O <=> (3S)-3-Hydroxyadipyl-CoA (R06942, EC 4.2.1.17). Catalysed by enoyl-CoA hydratase: Echs1; enoyl-CoA hydratase / long-chain 3-hydroxyacyl-CoA dehydrogenase: Mtpalpha.
- L-Tryptophan <=> L-Formylkynurenine. L-Tryptophan + Oxygen <=> L-Formylkynurenine (R00678, EC 1.13.11.11). Catalysed by tryptophan 2,3-dioxygenase: Vermilion (143898950).
- Deamino-NAD+ <=> NAD+. ATP + Deamino-NAD+ + L-Glutamine + H2O <=> AMP + Diphosphate + NAD+ + L-Glutamate (R00257, EC 6.3.5.1). Catalysed by NAD+ synthase (glutamine-hydrolysing): Nadsyn (143907792).
- Oxaloacetate <=> L-Aspartate. L-Aspartate + 2-Oxoglutarate <=> Oxaloacetate + L-Glutamate (R00355, EC 2.6.1.1). Catalysed by aspartate aminotransferase, cytoplasmic: Got1.
- 7,8-Dihydroneopterin 3'-triphosphate <=> 6-Carboxy-5,6,7,8-tetrahydropterin. 7,8-Dihydroneopterin 3'-triphosphate + H2O <=> 6-Carboxy-5,6,7,8-tetrahydropterin + Acetaldehyde + Triphosphate (R09959, EC 4.1.2.50). Catalysed by 6-pyruvoyltetrahydropterin/6-carboxytetrahydropterin synthase: Purple.
- Acetate <=> Acetyl-CoA. ATP + Acetate + CoA <=> AMP + Diphosphate + Acetyl-CoA (R00235, EC 6.2.1.1). Catalysed by acetyl-CoA synthetase: Accoas (143899214).
- L-Gulonate <=> L-Gulono-1,4-lactone. L-Gulono-1,4-lactone + H2O <=> L-Gulonate (R02933, EC 3.1.1.17). Catalysed by gluconolactonase: 143908515.
- 2-Oxo-3-hydroxy-4-phosphobutanoate <=> O-Phospho-4-hydroxy-L-threonine. O-Phospho-4-hydroxy-L-threonine + 2-Oxoglutarate <=> 2-Oxo-3-hydroxy-4-phosphobutanoate + L-Glutamate (R05085, EC 2.6.1.52). Catalysed by phosphoserine aminotransferase: 143906821.
- IMP <=> Inosine. IMP + H2O <=> Inosine + Orthophosphate (R01126, EC 3.1.3.5). Catalysed by 5'-nucleotidase: Nt5b; 5'-nucleotidase: 143896349.
- AMP <=> Adenosine. AMP + H2O <=> Adenosine + Orthophosphate (R00183, EC 3.1.3.5). Catalysed by 5'-nucleotidase: Nt5b; 5'-nucleotidase: 143896349.
- Thiamine <=> Thiamin diphosphate. ATP + Thiamine <=> AMP + Thiamin diphosphate (R00619, EC 2.7.6.2). Catalysed by thiamine pyrophosphokinase: 143894810.
- L-Tryptophan <=> Tryptamine. L-Tryptophan <=> Tryptamine + CO2 (R00685, EC 4.1.1.105, 4.1.1.28). Catalysed by aromatic-L-amino-acid/L-tryptophan decarboxylase: 143893295, Ddc.
- trans,trans-Farnesyl diphosphate <=> (2E,6E)-Farnesol. trans,trans-Farnesyl diphosphate + 2 H2O <=> (2E,6E)-Farnesol + 2 Orthophosphate (R08144, EC 3.1.3.-). Catalysed by farnesyl diphosphate phosphatase: 143896951.
- (2E,6E)-Farnesol <=> 2-trans,6-trans-Farnesal. (2E,6E)-Farnesol + NADP+ <=> 2-trans,6-trans-Farnesal + NADPH + H+ (R03264, EC 1.1.1.216). Catalysed by NADP+-dependent farnesol dehydrogenase: 143894083.
- 2-trans,6-trans-Farnesal <=> Farnesoic acid. 2-trans,6-trans-Farnesal + NAD+ + H2O <=> Farnesoic acid + NADH + H+ (R08146, EC 1.2.1.3). Catalysed by aldehyde dehydrogenase (NAD+): Aldh (143896152), 143908194.
- Tn antigen <=> Thomsen-Friedenreich antigen. UDP-D-galactose + Tn antigen <=> UDP + Thomsen-Friedenreich antigen (R05908, EC 2.4.1.122). Catalysed by glycoprotein-N-acetylgalactosamine 3-beta-galactosyltransferase: 143896002, C1galta (143898280).
- L-Threonine <=> 2-Oxobutanoate. L-Threonine <=> 2-Oxobutanoate + Ammonia (R00996, EC 4.3.1.19). Catalysed by threonine dehydratase: 143895619.
- (Gal)2 (GlcNAc)2 (S)2 <=> (Gal)1 (GlcNAc)2 (S)2. G01977 + H2O <=> G13073 + D-Galactose (R07807, EC 3.2.1.23). Catalysed by beta-galactosidase: 143906688.
- (Gal)1 (GlcNAc)2 (S)2 <=> (Gal)1 (GlcNAc)2 (S)1. G13073 + H2O <=> G13074 + Sulfate (R07808, EC 3.1.6.14). Catalysed by N-acetylglucosamine-6-sulfatase: 143894131.
- dTMP <=> dTDP. ATP + dTMP <=> ADP + dTDP (R02094, EC 2.7.4.9). Catalysed by dTMP kinase: 143903968.
- dTDP <=> dTTP. ATP + dTDP <=> ADP + dTTP (R02093, EC 2.7.4.6). Catalysed by nucleoside-diphosphate kinase: Nmdyn-d7, 143904137, Awd.
- N-Acetylneuraminate 9-phosphate <=> N-Acetylneuraminate. N-Acetylneuraminate 9-phosphate + H2O <=> N-Acetylneuraminate + Orthophosphate (R01805, EC 3.1.3.29). Catalysed by N-acylneuraminate-9-phosphatase: 143906563.
- L-Tyrosine <=> Tyramine. L-Tyrosine <=> Tyramine + CO2 (R00736, EC 4.1.1.28). Catalysed by aromatic-L-amino-acid/L-tryptophan decarboxylase: 143893295, Ddc.
- (2R)-3-Sulfolactate <=> 3-Sulfopyruvate. (2R)-3-Sulfolactate + NAD+ <=> 3-Sulfopyruvate + NADH + H+ (R07136, EC 1.1.1.37). Catalysed by malate dehydrogenase: Mdh1; malate dehydrogenase: 143895242.
- N-Acetylornithine <=> L-Ornithine. N-Acetylornithine + H2O <=> Acetate + L-Ornithine (R00669, EC 3.5.1.14). Catalysed by aminoacylase: 143906980.
- L-Aspartate <=> beta-Alanine. L-Aspartate <=> beta-Alanine + CO2 (R00489, EC 4.1.1.15). Catalysed by glutamate decarboxylase: Gad1.
- (GalNAc)2 (GlcA)1 (LIdoA)1 (S)3 <=> (GalNAc)2 (GlcA)1 (LIdoA)1 (S)2. G13041 + H2O <=> G13042 + Sulfate (R07821, EC 3.1.6.13). Catalysed by iduronate 2-sulfatase: Ids.
- Acetoacetate <=> (R)-3-Hydroxybutanoate. (R)-3-Hydroxybutanoate + NAD+ <=> Acetoacetate + NADH + H+ (R01361, EC 1.1.1.30). Catalysed by 3-hydroxybutyrate dehydrogenase: 143906049.
- UDP-glucose <=> Amylose. UDP-glucose + Amylose <=> UDP + Amylose (R00292, EC 2.4.1.11). Catalysed by glycogen synthase: Glys (143907331).
- Precursor Z <=> Molybdopterin. Precursor Z + 2 Thiocarboxy-[sulfur-carrier protein] <=> Molybdopterin + 2 Sulfur-carrier protein (R09395, EC 2.8.1.12). Catalysed by molybdopterin synthase catalytic subunit: Mocs2b (143907657).
- L-Serine <=> Pyruvate. L-Serine <=> Pyruvate + Ammonia (R00220, EC 4.3.1.19). Catalysed by threonine dehydratase: 143895619.
- Spermine <=> 3-Aminopropanal. Spermine + Oxygen + H2O <=> Spermidine + 3-Aminopropanal + Hydrogen peroxide (R09076, EC 1.5.3.16). Catalysed by spermine oxidase: 143904120.
- 3-Aminopropanal <=> beta-Alanine. 3-Aminopropanal + NAD+ + H2O <=> beta-Alanine + NADH + H+ (R00904, EC 1.2.1.3, 1.2.1.5). Catalysed by aldehyde dehydrogenase (NAD+): Aldh, 143908194; aldehyde dehydrogenase (NAD(P)+): Aldh-iii (143901779); aldehyde dehydrogenase family 7 member A1: Aldh7a1.
- L-Glutamate + L-Cysteine <=> gamma-L-Glutamyl-L-cysteine. ATP + L-Glutamate + L-Cysteine <=> ADP + Orthophosphate + gamma-L-Glutamyl-L-cysteine (R00894, EC 6.3.2.2). Catalysed by glutamate---cysteine ligase catalytic subunit: Gclc (143903999); glutamate---cysteine ligase regulatory subunit: Gclm (143894142).
- N-Acetyl-alpha-D-galactosamine 1-phosphate <=> UDP-N-acetyl-D-galactosamine. UTP + N-Acetyl-alpha-D-galactosamine 1-phosphate <=> Diphosphate + UDP-N-acetyl-D-galactosamine (R10183, EC 2.7.7.83). Catalysed by UDP-N-acetylglucosamine/UDP-N-acetylgalactosamine diphosphorylase: Mmy.
- Androstenedione <=> Testosterone. Testosterone + NAD+ <=> Androstenedione + NADH + H+ (R01836, EC 1.1.1.239). Catalysed by 17beta-estradiol 17-dehydrogenase / 3alpha(17beta)-hydroxysteroid dehydrogenase (NAD+) / 3-oxoacyl-[acyl-carrier protein] reductase alpha subunit: 143900637.
- Testosterone <=> Dihydrotestosterone. Dihydrotestosterone + NADP+ <=> Testosterone + NADPH + H+ (R02497, EC 1.3.1.22). Catalysed by 3-oxo-5-alpha-steroid 4-dehydrogenase 3 / polyprenol reductase: 143902814.
- Glycerone <=> Glycerone phosphate. ATP + Glycerone <=> ADP + Glycerone phosphate (R01011, EC 2.7.1.29). Catalysed by triose/dihydroxyacetone kinase / FAD-AMP lyase (cyclizing): 143908593.
- N4-Acetylaminobutanal <=> 4-Acetamidobutanoate. N4-Acetylaminobutanal + NAD+ + H2O <=> 4-Acetamidobutanoate + NADH + H+ (R05050, EC 1.2.1.3). Catalysed by aldehyde dehydrogenase (NAD+): Aldh, 143908194; aldehyde dehydrogenase family 7 member A1: Aldh7a1.
- 2,5-Dioxopentanoate <=> 2-Oxoglutarate. 2,5-Dioxopentanoate + NADP+ + H2O <=> 2-Oxoglutarate + NADPH + H+ (R00264, EC 1.2.1.3). Catalysed by aldehyde dehydrogenase (NAD+): Aldh, 143908194.
- Phenylpyruvate <=> L-Phenylalanine. L-Phenylalanine + 2-Oxoglutarate <=> Phenylpyruvate + L-Glutamate (R00694, EC 2.6.1.1, 2.6.1.5). Catalysed by tyrosine aminotransferase: Tat; aspartate aminotransferase, cytoplasmic: Got1.
- (Gal)2 (GlcA)1 (GlcNAc)1 (Xyl)1 (Ser)1 <=> (Gal)2 (GlcA)2 (GlcNAc)1 (Xyl)1 (Ser)1. UDP-D-glucuronate + G00162 <=> UDP + G00163 (R05935, EC 2.4.1.225). Catalysed by glucuronyl/N-acetylglucosaminyl transferase EXT1: Ttv (143903783); glucuronyl/N-acetylglucosaminyl transferase EXT2: Sotv (143900705).
- Phosphatidylserine <=> Phosphatidylethanolamine. Phosphatidylserine <=> Phosphatidylethanolamine + CO2 (R02055, EC 4.1.1.65). Catalysed by phosphatidylserine decarboxylase: Pisd (143899625).
- Sarcosine <=> Glycine. Sarcosine + Tetrahydrofolate + Electron-transferring flavoprotein <=> Glycine + 5,10-Methylenetetrahydrofolate + Reduced electron-transferring flavoprotein (R00611, EC 1.5.8.3). Catalysed by sarcosine dehydrogenase: 143907872.
- UDP-glucuronate <=> UDP-D-xylose. UDP-glucuronate <=> UDP-D-xylose + CO2 (R01384, EC 4.1.1.35). Catalysed by UDP-glucuronate decarboxylase: Uxs (143907234).
- myo-Inositol <=> D-Glucuronate. myo-Inositol + Oxygen <=> D-Glucuronate + H2O (R01184, EC 1.13.99.1). Catalysed by inositol oxygenase: Miox (143898999).
- N-Acetyl-D-glucosamine <=> N-Acetyl-D-glucosamine 6-phosphate. ATP + N-Acetyl-D-glucosamine <=> ADP + N-Acetyl-D-glucosamine 6-phosphate (R01201, EC 2.7.1.59). Catalysed by N-acetylglucosamine kinase: Nagk (143899813).
- N-Acylsphingosine <=> Glucosylceramide. UDP-glucose + N-Acylsphingosine <=> UDP + Glucosylceramide (R01497, EC 2.4.1.80). Catalysed by ceramide glucosyltransferase: Glct (143893722).
- Betaine aldehyde <=> Betaine. Betaine aldehyde + NAD+ + H2O <=> Betaine + NADH + 2 H+ (R02565, EC 1.2.1.8). Catalysed by aldehyde dehydrogenase family 7 member A1: Aldh7a1.
- Betaine aldehyde <=> Betaine. Betaine aldehyde + NADP+ + H2O <=> Betaine + NADPH + 2 H+ (R02566, EC 1.2.1.8). Catalysed by aldehyde dehydrogenase family 7 member A1: Aldh7a1.
- Lactosylceramide <=> Globotriaosylceramide. UDP-D-galactose + Lactosylceramide <=> UDP + Globotriaosylceramide (R05960, EC 2.4.1.228). Catalysed by lactosylceramide 4-alpha-galactosyltransferase: 143894461.
- Lc3Cer <=> Lc4Cer. UDP-D-galactose + Lc3Cer <=> UDP + Lc4Cer (R06006, EC 2.4.1.86). Catalysed by beta-1,3-galactosyltransferase 1: 143902651.
- Hexadecanoic acid <=> Palmitoyl-CoA. ATP + Hexadecanoic acid + CoA <=> AMP + Palmitoyl-CoA + Diphosphate (R01280, EC 6.2.1.3). Catalysed by long-chain-fatty-acid---CoA ligase: 143901181; long-chain-fatty-acid---CoA ligase: Bgm (143904802).
- Ubiquinone + NADH + H+ => Ubiquinol + NAD+. Ubiquinone + NADH + H+ + 4 H+ <=> Ubiquinol + NAD+ + 4 H+ (R11945, EC 7.1.1.2). Catalysed by NADH dehydrogenase (ubiquinone) Fe-S protein 1: Nd-75 (143900151); NADH dehydrogenase (ubiquinone) Fe-S protein 2: Nd-49 (143899714); NADH dehydrogenase (ubiquinone) Fe-S protein 3: Nd-30 (143900569); NADH dehydrogenase (ubiquinone) Fe-S protein 8: Nd-23 (143908519); NADH dehydrogenase (ubiquinone) flavoprotein 1: Nd-51 (143899606); NADH dehydrogenase (ubiquinone) flavoprotein 2: Nd-24 (143898699).
- Ubiquinone + Succinate <=> Ubiquinol + Fumarate (R13223, EC 1.3.5.1). Catalysed by succinate dehydrogenase (ubiquinone) flavoprotein subunit: Sdha, 143903814; succinate dehydrogenase (ubiquinone) iron-sulfur subunit: Sdhb, 143904194.
- D-Ribose 5-phosphate <=> 5-Phospho-alpha-D-ribose 1-diphosphate. ATP + D-Ribose 5-phosphate <=> AMP + 5-Phospho-alpha-D-ribose 1-diphosphate (R01049, EC 2.7.6.1). Catalysed by ribose-phosphate pyrophosphokinase: Prps (143907699).
- (Glc)3 (GlcNAc)2 (Man)9 (PP-Dol)1 + Protein asparagine <=> Dolichyl diphosphate + (Glc)3 (GlcNAc)2 (Man)9 (Asn)1. Protein asparagine + G00008 <=> Dolichyl diphosphate + G00009 (R05976, EC 2.4.99.18). Catalysed by dolichyl-diphosphooligosaccharide---protein glycosyltransferase subunit 4: 143899219; dolichyl-diphosphooligosaccharide---protein glycosyltransferase: Stt3a (143897947), Stt3b (143899451); dolichyl-diphosphooligosaccharide---protein glycosyltransferase subunit 1 (ribophorin I): 143898649; dolichyl-diphosphooligosaccharide---protein glycosyltransferase subunit 2 (ribophorin II): Ostdelta (143898792); dolichyl-diphosphooligosaccharide---protein glycosyltransferase subunit DAD1/OST2: Dad1 (143907821); dolichyl-diphosphooligosaccharide---protein glycosyltransferase subunit DDOST/WBP1: Ost48 (143908624).
- Malonyl-[acyl-carrier protein] + Hexadecanoyl-[acp] <=> 3-Oxostearoyl-[acp]. Hexadecanoyl-[acp] + Malonyl-[acyl-carrier protein] <=> 3-Oxostearoyl-[acp] + Acyl-carrier protein + CO2 (R07762, EC 2.3.1.179, 2.3.1.199). Catalysed by 3-oxoacyl-[acyl-carrier-protein] synthase II: 143898387; elongation of very long chain fatty acids protein 6: 143901791.
- Tetradecanoyl-[acp] <=> Tetradecanoic acid. Tetradecanoyl-[acp] + H2O <=> Acyl-carrier protein + Tetradecanoic acid (R08159, EC 3.1.2.14). Catalysed by fatty acid synthase, animal type: 143896028.
- Hexadecanoyl-[acp] <=> Hexadecanoic acid. Hexadecanoyl-[acp] + H2O <=> Acyl-carrier protein + Hexadecanoic acid (R01706, EC 2.3.1.85). Catalysed by fatty acid synthase, animal type: 143896028.
- Hexadecanoic acid <=> Palmitoyl-CoA. Palmitoyl-CoA + H2O <=> CoA + Hexadecanoic acid (R01274, EC 3.1.2.22). Catalysed by palmitoyl-protein thioesterase: Ppt1 (143900791).
- Palmitoyl-CoA + Retinol <=> CoA + Retinyl palmitate (R02367, EC 2.3.1.76). Catalysed by diacylglycerol O-acyltransferase 1: Mdy.
- Retinol <=> Retinal. Retinol + NAD+ <=> Retinal + NADH + H+ (R02124, EC 1.1.1.1). Catalysed by S-(hydroxymethyl)glutathione dehydrogenase / alcohol dehydrogenase: Fdh (143900113).
- Links Retinol and Retinyl ester. Acyl-CoA + Retinol <=> CoA + Retinyl ester (R02366, EC 2.3.1.76). Catalysed by diacylglycerol O-acyltransferase 1: Mdy.
- 11-cis-Retinol <=> 11-cis-Retinyl palmitate. Palmitoyl-CoA + 11-cis-Retinol <=> CoA + 11-cis-Retinyl palmitate (R08381, EC 2.3.1.76). Catalysed by diacylglycerol O-acyltransferase 1: Mdy.
- Retinol <=> Retinal. Retinol + NADP+ <=> Retinal + NADPH + H+ (R08379, EC 1.1.1.300, 1.1.1.-). Catalysed by dehydrogenase/reductase SDR family member 4: Dhrs4 (143907032).
- CoA <=> Acyl-carrier protein. CoA + Apo-[acyl-carrier protein] <=> Adenosine 3',5'-bisphosphate + Acyl-carrier protein (R01625, EC 2.7.8.-). Catalysed by 4'-phosphopantetheinyl transferase: 143895262.
- Acetyl-CoA <=> Malonyl-CoA. Malonyl-CoA <=> Acetyl-CoA + CO2 (R00233, EC 4.1.1.9). Catalysed by malonyl-CoA decarboxylase: 143898028.
- Malonyl-CoA <=> Very-long-chain 3-oxoacyl-CoA. Very-long-chain acyl-CoA + Malonyl-CoA <=> Very-long-chain 3-oxoacyl-CoA + CO2 + CoA (R10825, EC 2.3.1.199). Catalysed by elongation of very long chain fatty acids protein 6: 143901791; elongation of very long chain fatty acids protein 4: 143893987; elongation of very long chain fatty acids protein 7: 143899602, 143900336.
- Acetoacetyl-CoA <=> Acetoacetate. Succinyl-CoA + Acetoacetate <=> Succinate + Acetoacetyl-CoA (R00410, EC 2.8.3.5). Catalysed by 3-oxoacid CoA-transferase: Scot (143897531).
- Cholesterol <=> 7-Dehydrocholesterol. Cholesterol + Oxygen + NADH + H+ <=> 7-Dehydrocholesterol + NAD+ + 2 H2O (R11007, EC 1.14.19.21). Catalysed by cholesterol 7-desaturase: Nvd (143907898).
- Cholesterol <=> 7-Dehydrocholesterol. Cholesterol + Oxygen + NADPH + H+ <=> 7-Dehydrocholesterol + NADP+ + 2 H2O (R11008, EC 1.14.19.21). Catalysed by cholesterol 7-desaturase: Nvd.
- Carnosine <=> beta-Alanyl-N(pi)-methyl-L-histidine. S-Adenosyl-L-methionine + Carnosine <=> S-Adenosyl-L-homocysteine + beta-Alanyl-N(pi)-methyl-L-histidine (R02144, EC 2.1.1.22). Catalysed by carnosine N-methyltransferase: 143896170.
- beta-Alanine <=> Carnosine. Carnosine + H2O <=> beta-Alanine + L-Histidine (R01166, EC 3.4.13.18). Catalysed by cytosolic nonspecific dipeptidase: Cndp2 (143894590).
- 3-Oxopropanoate <=> beta-Alanine. beta-Alanine + 2-Oxoglutarate <=> 3-Oxopropanoate + L-Glutamate (R00908, EC 2.6.1.19). Catalysed by 4-aminobutyrate aminotransferase / (S)-3-amino-2-methylpropionate transaminase: Gabat.
- Propanoyl-CoA <=> 2-Methylacetoacetyl-CoA. Propanoyl-CoA + Acetyl-CoA <=> CoA + 2-Methylacetoacetyl-CoA (R00927, EC 2.3.1.16). Catalysed by acetyl-CoA acyltransferase 2: Yip2; acetyl-CoA acyltransferase: Mtpbeta.
- Propanoyl-CoA <=> Enzyme N6-(S-propyldihydrolipoyl)lysine. Propanoyl-CoA + Enzyme N6-(dihydrolipoyl)lysine <=> CoA + Enzyme N6-(S-propyldihydrolipoyl)lysine (R10998, EC 2.3.1.168). Catalysed by 2-oxoisovalerate dehydrogenase E2 component (dihydrolipoyl transacylase): Dbct.
- L-Glutamate <=> L-Glutamine. L-Glutamine + H2O <=> L-Glutamate + Ammonia (R00256, EC 3.5.1.2, 6.3.5.5). Catalysed by glutaminase: Gls (143903058); carbamoyl-phosphate synthase / aspartate carbamoyltransferase / dihydroorotase: Rudimentary.
- 2-Oxoglutarate <=> L-Glutamate. 2 L-Glutamate + NAD+ <=> L-Glutamine + 2-Oxoglutarate + NADH + H+ (R00093, EC 1.4.1.14). Catalysed by glutamate synthase (NADH): 143900059.
- 2-Oxoglutarate <=> L-Glutamate. L-Glutamate + NAD+ + H2O <=> 2-Oxoglutarate + Ammonia + NADH + H+ (R00243, EC 1.4.1.3). Catalysed by glutamate dehydrogenase (NAD(P)+): Gdh.
- Glycine + 2-Oxoglutarate <=> Glyoxylate + L-Glutamate. Glycine + H2O + Oxygen <=> Glyoxylate + Ammonia + Hydrogen peroxide (R00366, EC 1.4.3.3). Catalysed by D-amino-acid oxidase: 143906273.
- (4R)-4-Hydroxy-2-oxoglutarate <=> L-erythro-4-Hydroxyglutamate. L-erythro-4-Hydroxyglutamate + 2-Oxoglutarate <=> (4R)-4-Hydroxy-2-oxoglutarate + L-Glutamate (R05052, EC 2.6.1.1). Catalysed by aspartate aminotransferase, cytoplasmic: Got1.
- L-Serine + Glyoxylate <=> Glycine + Hydroxypyruvate. L-Serine + Pyruvate <=> Hydroxypyruvate + L-Alanine (R00585, EC 2.6.1.51). Catalysed by alanine-glyoxylate transaminase / serine-glyoxylate transaminase / serine-pyruvate transaminase: Agxt.
- Pyridoxine <=> Pyridoxine phosphate. ATP + Pyridoxine <=> ADP + Pyridoxine phosphate (R01909, EC 2.7.1.35). Catalysed by pyridoxine kinase: Pdxk (143898499).
- Hydroxypyruvate <=> 2-Hydroxy-3-oxopropanoate (R01394, EC 5.3.1.22). Catalysed by hydroxypyruvate isomerase: Gip (143907916).
- Glycine <=> L-2-Amino-3-oxobutanoic acid. Acetyl-CoA + Glycine <=> CoA + L-2-Amino-3-oxobutanoic acid (R00371, EC 2.3.1.29). Catalysed by glycine C-acetyltransferase: Gcat (143904878).
- Glycine <=> L-Threonine. L-Threonine <=> Glycine + Acetaldehyde (R00751, EC 4.1.2.48). Catalysed by threonine aldolase: 143903100.
- L-Threonine <=> L-2-Amino-3-oxobutanoic acid. L-Threonine + NAD+ <=> L-2-Amino-3-oxobutanoic acid + NADH + H+ (R01465, EC 1.1.1.103). Catalysed by threonine 3-dehydrogenase: Tdh (143894733).
- D-Aspartate <=> Oxaloacetate. D-Aspartate + H2O + Oxygen <=> Oxaloacetate + Ammonia + Hydrogen peroxide (R00359, EC 1.4.3.1). Catalysed by D-aspartate oxidase: Daao1 (143907986).
- Acetate <=> Acetyl adenylate. ATP + Acetate <=> Diphosphate + Acetyl adenylate (R00316, EC 6.2.1.1). Catalysed by acetyl-CoA synthetase: Accoas.
- Acetyl adenylate <=> Acetyl-CoA. Acetyl adenylate + CoA <=> AMP + Acetyl-CoA (R00236, EC 6.2.1.1). Catalysed by acetyl-CoA synthetase: Accoas.

Name of this pathway: Metabolic pathways - Temnothorax americanus
KEGG pathway tame01100
